A KEGG organism pathway
Organism: Blastomyces gilchristii (Eukaryotes > Fungi > Ascomycetes > Eurotiomycetes)
Derived from the reference map by orthology, which does not show that the pathway is active here.

[Reaction sequence 1]
1) D-Fructose 6-phosphate => D-Glucosamine 6-phosphate. L-Glutamine + D-Fructose 6-phosphate <=> L-Glutamate + D-Glucosamine 6-phosphate (R00768, EC 2.6.1.16). Catalysed by glutamine---fructose-6-phosphate transaminase (isomerizing): BDBG_01706.
2) D-Glucosamine 6-phosphate => N-Acetyl-D-glucosamine 6-phosphate. Acetyl-CoA + D-Glucosamine 6-phosphate <=> CoA + N-Acetyl-D-glucosamine 6-phosphate (R02058, EC 2.3.1.4). Catalysed by glucosamine-phosphate N-acetyltransferase: BDBG_03844.
3) N-Acetyl-D-glucosamine 6-phosphate <=> N-Acetyl-alpha-D-glucosamine 1-phosphate (R08193, EC 5.4.2.3). Catalysed by phosphoacetylglucosamine mutase: BDBG_06326.
4) N-Acetyl-alpha-D-glucosamine 1-phosphate => UDP-N-acetyl-alpha-D-glucosamine. UTP + N-Acetyl-alpha-D-glucosamine 1-phosphate <=> Diphosphate + UDP-N-acetyl-alpha-D-glucosamine (R00416, EC 2.7.7.23). Catalysed by UDP-N-acetylglucosamine/UDP-N-acetylgalactosamine diphosphorylase: BDBG_04010.

[Reaction sequence 2]
1) alpha-D-Glucose => alpha-D-Glucose 6-phosphate. ATP + alpha-D-Glucose <=> ADP + alpha-D-Glucose 6-phosphate (R01786, EC 2.7.1.1). Catalysed by hexokinase: BDBG_05425, BDBG_06922, BDBG_07036.
2) alpha-D-Glucose 6-phosphate => D-Glucose 1-phosphate. D-Glucose 1-phosphate <=> alpha-D-Glucose 6-phosphate (R00959, EC 5.4.2.2). Catalysed by phosphoglucomutase: BDBG_05111, BDBG_17354.
3) D-Glucose 1-phosphate => UDP-glucose. UTP + D-Glucose 1-phosphate <=> Diphosphate + UDP-glucose (R00289, EC 2.7.7.9). Catalysed by UTP--glucose-1-phosphate uridylyltransferase: BDBG_04728.

[Reaction sequence 3]
1) D-Mannose => D-Mannose 6-phosphate. ATP + D-Mannose <=> ADP + D-Mannose 6-phosphate (R01326, EC 2.7.1.1). Catalysed by hexokinase: BDBG_05425, BDBG_06922, BDBG_07036.
2) D-Mannose 6-phosphate <=> D-Mannose 1-phosphate (R01818, EC 5.4.2.8). Catalysed by phosphomannomutase: BDBG_01752.
3) D-Mannose 1-phosphate => GDP-mannose. GTP + D-Mannose 1-phosphate <=> Diphosphate + GDP-mannose (R00885, EC 2.7.7.13). Catalysed by mannose-1-phosphate guanylyltransferase: BDBG_03451, BDBG_07224.

[Reaction sequence 4]
1) alpha-D-Galactose => alpha-D-Galactose 1-phosphate. ATP + alpha-D-Galactose <=> ADP + alpha-D-Galactose 1-phosphate (R01092, EC 2.7.1.6). Catalysed by galactokinase: BDBG_07451.
2) alpha-D-Galactose 1-phosphate => UDP-alpha-D-galactose. UDP-glucose + alpha-D-Galactose 1-phosphate <=> D-Glucose 1-phosphate + UDP-alpha-D-galactose (R00955, EC 2.7.7.12). Catalysed by UDPglucose--hexose-1-phosphate uridylyltransferase: BDBG_00633.

[Further reactions]
* D-Fructose 6-phosphate <=> D-Mannose 6-phosphate. D-Mannose 6-phosphate <=> D-Fructose 6-phosphate (R00772, EC 5.3.1.8). Catalysed by mannose-6-phosphate isomerase: BDBG_03815.
* N-Acetyl-alpha-D-galactosamine 1-phosphate => UDP-N-acetyl-D-galactosamine. UTP + N-Acetyl-alpha-D-galactosamine 1-phosphate <=> Diphosphate + UDP-N-acetyl-D-galactosamine (R10183, EC 2.7.7.83). Catalysed by UDP-N-acetylglucosamine/UDP-N-acetylgalactosamine diphosphorylase: BDBG_04010.
* myo-Inositol => D-Glucuronate. myo-Inositol + Oxygen <=> D-Glucuronate + H2O (R01184, EC 1.13.99.1). Catalysed by inositol oxygenase: BDBG_04145, BDBG_07070.
* UDP-glucose <=> UDP-alpha-D-galactose (R00291, EC 5.1.3.2). Catalysed by UDP-glucose 4-epimerase: BDBG_08907.
* alpha-D-Glucose 6-phosphate <=> D-Fructose 6-phosphate (R13199, EC 5.3.1.9). Catalysed by glucose-6-phosphate isomerase: BDBG_06977.
* D-Fructose => D-Fructose 6-phosphate. ATP + D-Fructose <=> ADP + D-Fructose 6-phosphate (R00760, EC 2.7.1.1). Catalysed by hexokinase: BDBG_05425, BDBG_06922, BDBG_07036.
* D-Glucosamine => D-Glucosamine 6-phosphate. ATP + D-Glucosamine <=> ADP + D-Glucosamine 6-phosphate (R01961, EC 2.7.1.1). Catalysed by hexokinase: BDBG_05425, BDBG_06922, BDBG_07036.

This pathway is Biosynthesis of nucleotide sugars - Blastomyces gilchristii.
KEGG pathway bgh01250
Class: Pathway map

[Modules complete in this genome]
* UDP-Glc biosynthesis, Glc => UDP-Glc (M00549)
* UDP-Gal biosynthesis, Gal => UDP-Gal (M00554)
* UDP-GlcNAc biosynthesis, eukaryotes, Fru-6P => UDP-GlcNAc (M00892)
* UDP-Galf biosynthesis, UDP-Glc => UDP-Galf (M01004)
* GDP-Man biosynthesis, Man => GDP-Man (M01015)
* GDP-Man biosynthesis, Fru-6P => GDP-Man (M01000)
